Vitamin D metabolism in Homo sapiens
Subsystem of mitomodels (opencobra/cobratoolbox), a genome-scale metabolic model of Homo sapiens. It holds 19 reactions and 6 genes.

- Oxygen + H+ + NADPH + Vitamin D2 → H2O + NADP+ + 25-Hydroxyvitamin D2 in the mitochondrion. Vitamin D-25-Hydroxylase (D2), encoded by CYP27A1. PMID 7690968. based on Vitamins, G.F.M. Ball,2004, Blackwell publishing, 1st ed (book) pg.196 IT
- Oxygen + H+ + NADPH + 25-Hydroxyvitamin D2 → H2O + 24R,25-Dihyoxyvitamin D2 + NADP+ in the mitochondrion. 24R-Vitamin D-25-Hydroxylase (D2), encoded by CYP24A1.
- Oxygen + 24R,25-Dihyoxyvitamin D2 + H+ + NADPH → H2O + 1-Alpha,24R,25-Trihydroxyvitamin D2 + NADP+ in the mitochondrion. 1-Alpha-Vitamin D-24, 25-Hydroxylase (D2), no gene assigned.
- Oxygen + H+ + NADPH + 25-Hydroxyvitamin D2 → H2O + NADP+ + 1-Alpha,25-Dihydroxyvitamin D2 in the mitochondrion. 1-Alpha-Vitamin D-25-Hydroxylase (D2), encoded by CYP27B1.
- Oxygen + H+ + NADPH + 1-Alpha,25-Dihydroxyvitamin D2 → H2O + 1-Alpha,24R,25-Trihydroxyvitamin D2 + NADP+ in the mitochondrion. 1-Alpha, 24R, 25-Vitamin D-Hydroxylase (D2), no gene assigned.
- Oxygen + H+ + NADPH + Calciol → H2O + NADP+ + Calcidiol in the mitochondrion. Vitamin D-25-Hydroxylase (D3) (EC 1.14.13.159), encoded by CYP27A1. PMID 7690968. based on Vitamins, G.F.M. Ball,2004, Blackwell publishing, 1st ed (book) pg.196 IT; RE1303M
- Oxygen + H+ + NADPH + Calcidiol → H2O + NADP+ + (24R)-24,25-Dihydroxycalciol in the mitochondrion. 24R-Vitamin D-25-Hydroxylase (D3) (EC 1.14.13.126), encoded by CYP24A1. PMID 11826280.
- Oxygen + H+ + NADPH + (24R)-24,25-Dihydroxycalciol → H2O + NADP+ + Calcitetrol in the mitochondrion. 1-Alpha-Vitamin D-24, 25-Hydroxylase (D3), no gene assigned.
- Oxygen + NADPH + Calcitetrol → H2O + H+ + NADP+ + 24-Oxo-1Alpha,25-Dihydroxyvitamin D3 in the mitochondrion. HMR_2143 (EC 1.14.13.-), encoded by COQ6 or CYP2E1 or CYP4V2.
- Oxygen + H+ + NADPH + 24-Oxo-1Alpha,25-Dihydroxyvitamin D3 → H2O + NADP+ + 24-Oxo-1Alpha,23,25-Trihydroxyvitamin D3 in the mitochondrion. RE2975 (EC 1.1.1.35), encoded by CYP24A1. PMID 11012668.
- Oxygen + H+ + (24R)-24,25-Dihydroxycalciol + NADH → H2O + NAD+ + 23S,25,26-Trihydroxyvitamin D3 in the mitochondrion. RE1309 (EC 3.4.24.16), encoded by CYP24A1. PMID 11012668.
- Oxygen + 23S,25,26-Trihydroxyvitamin D3 → Hydrogen Peroxide + 25-Hydroxyvitamin D3-26,23-Lactol in the mitochondrion. RE1310 (EC 3.4.24.15), encoded by CYP24A1. PMID 11012668.
- Oxygen + 25-Hydroxyvitamin D3-26,23-Lactol → Hydrogen Peroxide + 25-Hydroxyvitamin D3-26,23-Lactone in the mitochondrion. RE1311 (EC 5.3.99.5), encoded by CYP24A1. PMID 11012668.
- Oxygen + H+ + (24R)-24,25-Dihydroxycalciol + NADH → H2O + Calcitetrol + NAD+ in the mitochondrion. Vitamin D3 24-Hydroxylase (EC 1.14.13.126), encoded by CYP24A1. PMID 1885595.
- Oxygen + H+ + NADPH + Calcidiol → H2O + NADP+ + Calcitriol in the mitochondrion. 1-Alpha-Vitamin D-25-Hydroxylase (D3), encoded by CYP27B1.
- Oxygen + H+ + NADPH + Calcitriol → H2O + NADP+ + Calcitetrol in the mitochondrion. 1-Alpha, 24R, 25-Vitamin D-Hydroxylase (D3), no gene assigned.
- Oxygen + H+ + NADPH + Calcidiol → H2O + NADP+ + 23S,25-Dihydroxyvitamin D3 in the mitochondrion. RE1308 (EC 1.11.1.7), encoded by CYP24A1. PMID 11012668.
- Oxygen + H+ + NADH + 23S,25-Dihydroxyvitamin D3 → H2O + NAD+ + 23S,25,26-Trihydroxyvitamin D3 in the mitochondrion. HMR_2132 (EC 1.14.13.-), encoded by COQ6 or CYP2E1 or CYP4V2. PMID 11012668.
- Oxygen + NADPH + 24,25,26,27-Tetranor-23-Oxo-Hydroxyvitamin D3 → H2O + NADP+ + Calcitroic Acid (D3) in the mitochondrion. RE3144, encoded by CYP24A1. PMID 11012668.

Genes: CYP24A1, CYP27B1, CYP27A1, COQ6, CYP2E1, CYP4V2